One subsystem of 83558.19 (emmamglass/PATHGENN), a genome-scale metabolic model of Chlamydia pneumoniae: 6 reactions and 7 genes.
The model file names no subsystems; reactions are grouped by the subsystem or pathway that their identifiers have in BiGG, VMH, KEGG or MetaCyc, so a group may be only a fragment of its pathway.
Gene identifiers with a prefix, such as dat:HRM2_08670, appear to be sequence matches in KEGG and can belong to other species.

1. Protein-N(pai)-phosphohistidine:sugar N(pai)-phosphotransferase, EC 2.7.1.69
   D-Mannitol + Protein N-pros-phosphohistidine <=> Protein histidine + 1-O-phosphonato-D-mannitol  (cytosol)
   Genes: dat:HRM2_08670

2. Protein-N(pai)-phosphohistidine:sugar N(pai)-phosphotransferase, EC 2.7.1.69
   D-Fructose + Protein N-pros-phosphohistidine <=> D-fructose-1-phosphate + Protein histidine  (cytosol)
   Genes: apal:BN85406060 or caby:Cabys_408

3. D-Fructose 1-phosphate D-glyceraldehyde-3-phosphate-lyase, EC 4.1.2.13
   D-fructose-1-phosphate <=> D-Glyceraldehyde + Glycerone-phosphate  (cytosol)
   Genes: cpn:CPn0281

4. Diphosphate:Beta-D-Fructose-6-Phosphate 1-Phosphotransferase, EC 2.7.1.90
   PPi + 6-O-phosphonato-beta-D-fructofuranose <=> 1,6-di-O-phosphonato-beta-D-fructofuranose + Phosphate + H+  (cytosol)
   Genes: cpn:CPn0160

5. D-Mannose 6-phosphate 1,6-phosphomutase, EC 5.4.2.8
   D-Mannose1-phosphate <=> D-mannose-6-phosphate  (cytosol)
   Genes: cpn:CPn0056

6. D-Allose-6-Phosphate Aldose-Ketose-Isomerase, EC 5.3.1.-
   D-Allose 6-phosphate <=> Allulose 6-phosphate  (cytosol)
   Genes: pcay:FRD00_24375

Subsystem: Fructose and mannose metabolism